# Microbial metabolism in diverse environments - Gottfriedia acidiceleris (part 1 of 2)
KEGG pathway gaj01120
Organism: Gottfriedia acidiceleris (Prokaryotes > Bacteria > Bacilli > Gottfriedia)
Projected from a reference pathway through KEGG orthologs, so not all of it need apply to this organism.
Class: Pathway map

Pentose phosphate pathway (Pentose phosphate cycle) (module M00004, complete in this genome):
1) beta-D-Glucose 6-phosphate <=> D-Glucono-1,5-lactone 6-phosphate. beta-D-Glucose 6-phosphate + NADP+ <=> D-Glucono-1,5-lactone 6-phosphate + NADPH + H+ (R02736, EC 1.1.1.363, 1.1.1.49). Catalysed by glucose-6-phosphate 1-dehydrogenase: zwf (MY490_10610), zwf (MY490_10715). Alternatively: beta-D-Glucose 6-phosphate + NAD+ <=> D-Glucono-1,5-lactone 6-phosphate + NADH + H+ (R10907, EC 1.1.1.363). Catalysed by glucose-6-phosphate 1-dehydrogenase: zwf.
2) D-Glucono-1,5-lactone 6-phosphate <=> 6-Phospho-D-gluconate. D-Glucono-1,5-lactone 6-phosphate + H2O <=> 6-Phospho-D-gluconate (R02035, EC 3.1.1.31). Catalysed by 6-phosphogluconolactonase: MY490_10630.
3) 6-Phospho-D-gluconate <=> D-Ribulose 5-phosphate. 6-Phospho-D-gluconate + NADP+ <=> D-Ribulose 5-phosphate + CO2 + NADPH + H+ (R01528, EC 1.1.1.44). Catalysed by 6-phosphogluconate dehydrogenase: gnd (MY490_10620), gndA (MY490_10705). Alternatively: 6-Phospho-D-gluconate + NAD+ <=> D-Ribulose 5-phosphate + CO2 + NADH + H+ (R10221, EC 1.1.1.343). Catalysed by 6-phosphogluconate dehydrogenase: gnd, gndA.
4) D-Ribulose 5-phosphate <=> D-Xylulose 5-phosphate (R01529, EC 5.1.3.1). Catalysed by ribulose-phosphate 3-epimerase: rpe (MY490_14760).
5) From the product of step 3: D-Ribulose 5-phosphate <=> D-Ribose 5-phosphate. D-Ribose 5-phosphate <=> D-Ribulose 5-phosphate (R01056, EC 5.3.1.6). Catalysed by ribose 5-phosphate isomerase A: rpiA (MY490_02765); ribose 5-phosphate isomerase B: rpiB (MY490_21275).
6) D-Ribose 5-phosphate + D-Xylulose 5-phosphate <=> Sedoheptulose 7-phosphate + D-Glyceraldehyde 3-phosphate. Sedoheptulose 7-phosphate + D-Glyceraldehyde 3-phosphate <=> D-Ribose 5-phosphate + D-Xylulose 5-phosphate (R01641, EC 2.2.1.1). Catalysed by transketolase: tkt (MY490_10615), tkt (MY490_13135).
7) Sedoheptulose 7-phosphate + D-Glyceraldehyde 3-phosphate <=> D-Erythrose 4-phosphate + D-Fructose 6-phosphate (R08575, EC 2.2.1.2). Catalysed by transaldolase: fsa (MY490_10625).
8) D-Erythrose 4-phosphate + D-Xylulose 5-phosphate <=> D-Fructose 6-phosphate + D-Glyceraldehyde 3-phosphate. D-Fructose 6-phosphate + D-Glyceraldehyde 3-phosphate <=> D-Erythrose 4-phosphate + D-Xylulose 5-phosphate (R01067, EC 2.2.1.1). Catalysed by transketolase: tkt.
9) D-Fructose 6-phosphate <=> alpha-D-Glucose 6-phosphate. alpha-D-Glucose 6-phosphate <=> D-Fructose 6-phosphate (R13199, EC 5.3.1.9). Catalysed by glucose-6-phosphate isomerase: MY490_19250.
10) alpha-D-Glucose 6-phosphate <=> beta-D-Glucose 6-phosphate (R02739, EC 5.3.1.9). Catalysed by glucose-6-phosphate isomerase: MY490_19250.

Catechol meta-cleavage, catechol => acetyl-CoA / 4-methylcatechol => propanoyl-CoA (module M00569, complete in this genome):
1) Catechol <=> 2-Hydroxymuconate semialdehyde. Catechol + Oxygen <=> 2-Hydroxymuconate semialdehyde (R00816, EC 1.13.11.2). Catalysed by catechol 2,3-dioxygenase: MY490_07185.
2) 2-Hydroxymuconate semialdehyde <=> 2-Hydroxymuconate. 2-Hydroxymuconate semialdehyde + NAD+ + H2O <=> 2-Hydroxymuconate + NADH + H+ (R02762, EC 1.2.1.85). Catalysed by aminomuconate-semialdehyde/2-hydroxymuconate-6-semialdehyde dehydrogenase: MY490_08555.
3) 2-Hydroxymuconate <=> gamma-Oxalocrotonate (R03966, EC 5.3.2.6). Catalysed by 4-oxalocrotonate tautomerase: MY490_08580, MY490_21475.
4) gamma-Oxalocrotonate <=> 2-Hydroxy-2,4-pentadienoate. gamma-Oxalocrotonate <=> 2-Hydroxy-2,4-pentadienoate + CO2 (R02602, EC 4.1.1.77). Catalysed by 2-oxo-3-hexenedioate decarboxylase: MY490_08575.
5) 2-Hydroxy-2,4-pentadienoate <=> 4-Hydroxy-2-oxopentanoate. 2-Hydroxy-2,4-pentadienoate + H2O <=> 4-Hydroxy-2-oxopentanoate (R02601, EC 4.2.1.80). Catalysed by 2-keto-4-pentenoate hydratase: MY490_08560.
6) 4-Hydroxy-2-oxopentanoate <=> Pyruvate + Acetaldehyde. Acetaldehyde + Pyruvate <=> 4-Hydroxy-2-oxopentanoate (R00750, EC 4.1.3.39). Catalysed by 4-hydroxy 2-oxovalerate aldolase: dmpG (MY490_08570), MY490_20825.
7) Acetaldehyde <=> Acetyl-CoA. Acetaldehyde + CoA + NAD+ <=> Acetyl-CoA + NADH + H+ (R00228, EC 1.2.1.10). Catalysed by acetaldehyde dehydrogenase / alcohol dehydrogenase: adhE (MY490_14160), adhE (MY490_15910); acetaldehyde dehydrogenase: MY490_08565.
8) New starting compound: 4-Methylcatechol <=> 2-Hydroxy-5-methyl-cis,cis-muconic semialdehyde. 4-Methylcatechol + Oxygen <=> 2-Hydroxy-5-methyl-cis,cis-muconic semialdehyde (R05295, EC 1.13.11.2). Catalysed by catechol 2,3-dioxygenase: MY490_07185.
9) 2-Hydroxy-5-methyl-cis,cis-muconic semialdehyde <=> 2-Hydroxy-5-methyl-cis,cis-muconate. 2-Hydroxy-5-methyl-cis,cis-muconic semialdehyde + NAD+ + H2O <=> 2-Hydroxy-5-methyl-cis,cis-muconate + NADH + H+ (R05353, EC 1.2.1.85). Catalysed by aminomuconate-semialdehyde/2-hydroxymuconate-6-semialdehyde dehydrogenase: MY490_08555.
10) 2-Hydroxy-5-methyl-cis,cis-muconate <=> 2-Oxo-5-methyl-cis-muconate (R05389, EC 5.3.2.6). Catalysed by 4-oxalocrotonate tautomerase: MY490_08580, MY490_21475.
11) 2-Oxo-5-methyl-cis-muconate <=> 2-Hydroxy-cis-hex-2,4-dienoate. 2-Oxo-5-methyl-cis-muconate <=> 2-Hydroxy-cis-hex-2,4-dienoate + CO2 (R05374, EC 4.1.1.77). Catalysed by 2-oxo-3-hexenedioate decarboxylase: MY490_08575.
12) 2-Hydroxy-cis-hex-2,4-dienoate <=> 4-Hydroxy-2-oxohexanoic acid. Reaction R05864. No gene is listed for this step.
13) 4-Hydroxy-2-oxohexanoic acid <=> Pyruvate + Propanal. Reaction R05298. No gene is listed for this step.
14) Propanal <=> Propanoyl-CoA. Reaction R09097. No gene is listed for this step.

Phosphate acetyltransferase-acetate kinase pathway, acetyl-CoA => acetate (module M00579, complete in this genome):
1) Acetyl-CoA <=> Acetyl phosphate. Acetyl-CoA + Orthophosphate <=> CoA + Acetyl phosphate (R00230, EC 2.3.1.8). Catalysed by phosphate acetyltransferase: pta (MY490_21500).
2) Acetyl phosphate <=> Acetate. ATP + Acetate <=> ADP + Acetyl phosphate (R00315, EC 2.7.2.1). Catalysed by acetate kinase: MY490_04435.

Reductive pentose phosphate cycle (Calvin cycle) (module M00165, partly present):
1) CO2 + D-Ribulose 1,5-bisphosphate <=> 3-Phospho-D-glycerate. Reaction R00024. No gene is listed for this step.
2) 3-Phospho-D-glycerate <=> 3-Phospho-D-glyceroyl phosphate. ATP + 3-Phospho-D-glycerate <=> ADP + 3-Phospho-D-glyceroyl phosphate (R01512, EC 2.7.2.3). Catalysed by phosphoglycerate kinase: MY490_20070.
3) 3-Phospho-D-glyceroyl phosphate <=> D-Glyceraldehyde 3-phosphate. D-Glyceraldehyde 3-phosphate + Orthophosphate + NAD+ <=> 3-Phospho-D-glyceroyl phosphate + NADH + H+ (R01061, EC 1.2.1.12, 1.2.1.59). Catalysed by glyceraldehyde 3-phosphate dehydrogenase (phosphorylating): gap (MY490_20075); glyceraldehyde-3-phosphate dehydrogenase (NAD(P)+) (phosphorylating): MY490_04620. Alternatively: D-Glyceraldehyde 3-phosphate + Orthophosphate + NADP+ <=> 3-Phospho-D-glyceroyl phosphate + NADPH + H+ (R01063, EC 1.2.1.59). Catalysed by glyceraldehyde-3-phosphate dehydrogenase (NAD(P)+) (phosphorylating): MY490_04620.
4) D-Glyceraldehyde 3-phosphate <=> Glycerone phosphate (R01015, EC 5.3.1.1). Catalysed by triosephosphate isomerase (TIM): tpiA (MY490_20065).
5) D-Glyceraldehyde 3-phosphate + Glycerone phosphate <=> D-Fructose 1,6-bisphosphate. D-Fructose 1,6-bisphosphate <=> Glycerone phosphate + D-Glyceraldehyde 3-phosphate (R01068, EC 4.1.2.13). Catalysed by fructose-bisphosphate aldolase, class II: MY490_21350.
6) D-Fructose 1,6-bisphosphate <=> D-Fructose 6-phosphate. D-Fructose 1,6-bisphosphate + H2O <=> D-Fructose 6-phosphate + Orthophosphate (R00762, EC 3.1.3.11). Catalysed by fructose-1,6-bisphosphatase II: glpX (MY490_21340).
7) D-Fructose 6-phosphate + D-Glyceraldehyde 3-phosphate <=> D-Erythrose 4-phosphate + D-Xylulose 5-phosphate. Reaction R01067 (tkt), as in step 8 of module M00004.
8) D-Erythrose 4-phosphate + Glycerone phosphate <=> Sedoheptulose 1,7-bisphosphate. Sedoheptulose 1,7-bisphosphate <=> Glycerone phosphate + D-Erythrose 4-phosphate (R01829, EC 4.1.2.13). Catalysed by fructose-bisphosphate aldolase, class II: MY490_21350.
9) From the product of step 7: D-Erythrose 4-phosphate + D-Fructose 6-phosphate <=> Sedoheptulose 7-phosphate + D-Glyceraldehyde 3-phosphate. Reaction R08575 (fsa), as in step 7 of module M00004.
10) From the product of step 8: Sedoheptulose 1,7-bisphosphate <=> Sedoheptulose 7-phosphate. Reaction R01845. No gene is listed for this step.
11) Sedoheptulose 7-phosphate + D-Glyceraldehyde 3-phosphate <=> D-Ribose 5-phosphate + D-Xylulose 5-phosphate. Reaction R01641 (tkt), as in step 6 of module M00004.
12) D-Ribose 5-phosphate <=> D-Ribulose 5-phosphate. Reaction R01056 (rpiA, rpiB), as in step 5 of module M00004.
13) From the product of step 11: D-Xylulose 5-phosphate <=> D-Ribulose 5-phosphate. Reaction R01529 (rpe), as in step 4 of module M00004.
14) D-Ribulose 5-phosphate <=> D-Ribulose 1,5-bisphosphate. Reaction R01523. No gene is listed for this step.

Reductive citrate cycle (Arnon-Buchanan cycle) (module M00173, partly present):
1) Acetyl-CoA <=> Pyruvate. 2 Reduced ferredoxin + Acetyl-CoA + CO2 + 2 H+ <=> 2 Oxidized ferredoxin + Pyruvate + CoA (R01196, EC 1.2.7.11). Catalysed by 2-oxoglutarate/2-oxoacid ferredoxin oxidoreductase subunit alpha: MY490_14305; 2-oxoglutarate/2-oxoacid ferredoxin oxidoreductase subunit beta: MY490_14300.
2) Pyruvate <=> Phosphoenolpyruvate. Reaction R00199 or R00206. No gene is listed for this step.
3) Phosphoenolpyruvate <=> Oxaloacetate. Reaction R00345. No gene is listed for this step.
* Alternative to steps 2-3: Pyruvate <=> Oxaloacetate. ATP + Pyruvate + HCO3- <=> ADP + Orthophosphate + Oxaloacetate (R00344, EC 6.4.1.1). Catalysed by pyruvate carboxylase: pyc (MY490_15375).
4) Oxaloacetate <=> (S)-Malate. (S)-Malate + NAD+ <=> Oxaloacetate + NADH + H+ (R00342, EC 1.1.1.37). Catalysed by malate dehydrogenase: mdh (MY490_04570).
5) (S)-Malate <=> Fumarate. (S)-Malate <=> Fumarate + H2O (R01082, EC 4.2.1.2). Catalysed by fumarate hydratase, class I: MY490_02590; fumarate hydratase, class II: fumC (MY490_11110).
6) Fumarate <=> Succinate. Quinone + Succinate <=> Hydroquinone + Fumarate (R02164, EC 1.3.5.1). Catalysed by succinate dehydrogenase flavoprotein subunit: sdhA (MY490_04950); succinate dehydrogenase iron-sulfur subunit: sdhB (MY490_04955); succinate dehydrogenase cytochrome b subunit: MY490_04945.
7) Succinate <=> Succinyl-CoA. ATP + Succinate + CoA <=> ADP + Orthophosphate + Succinyl-CoA (R00405, EC 6.2.1.5). Catalysed by succinyl-CoA synthetase alpha subunit: sucD (MY490_14615); succinyl-CoA synthetase beta subunit: sucC (MY490_14620).
8) Succinyl-CoA <=> 2-Oxoglutarate. 2 Reduced ferredoxin + Succinyl-CoA + CO2 + 2 H+ <=> 2 Oxidized ferredoxin + 2-Oxoglutarate + CoA (R01197, EC 1.2.7.11, 1.2.7.3). Catalysed by 2-oxoglutarate/2-oxoacid ferredoxin oxidoreductase subunit alpha: MY490_14305; 2-oxoglutarate/2-oxoacid ferredoxin oxidoreductase subunit beta: MY490_14300.
9) 2-Oxoglutarate <=> Isocitrate. Isocitrate + NADP+ <=> 2-Oxoglutarate + CO2 + NADPH + H+ (R00267, EC 1.1.1.42). Catalysed by isocitrate dehydrogenase: icd (MY490_04565).
10) Isocitrate <=> cis-Aconitate. Isocitrate <=> cis-Aconitate + H2O (R01900, EC 4.2.1.3). Catalysed by aconitate hydratase A / 2-methylisocitrate dehydratase: acnA (MY490_13020).
11) cis-Aconitate <=> Citrate. Citrate <=> cis-Aconitate + H2O (R01325, EC 4.2.1.3). Catalysed by aconitate hydratase A / 2-methylisocitrate dehydratase: acnA.
12) Citrate <=> (3S)-Citryl-CoA. Reaction R01322. No gene is listed for this step.
13) (3S)-Citryl-CoA <=> Oxaloacetate + Acetyl-CoA. Reaction R00354. No gene is listed for this step.

Methylcitrate cycle (module M00982, partly present):
1) Oxaloacetate + Propanoyl-CoA <=> 2-Methylcitrate. 2-Methylcitrate + CoA <=> Propanoyl-CoA + Oxaloacetate + H2O (R00931, EC 2.3.3.5). Catalysed by 2-methylcitrate synthase: citZ (MY490_04560).
2) 2-Methylcitrate <=> 2-Methyl-trans-aconitate. Reaction R11263. No gene is listed for this step.
3) 2-Methyl-trans-aconitate <=> (Z)-But-2-ene-1,2,3-tricarboxylate. Reaction R11264. No gene is listed for this step.
4) (Z)-But-2-ene-1,2,3-tricarboxylate <=> (2S,3R)-3-Hydroxybutane-1,2,3-tricarboxylate. (2S,3R)-3-Hydroxybutane-1,2,3-tricarboxylate <=> (Z)-But-2-ene-1,2,3-tricarboxylate + H2O (R04425, EC 4.2.1.99). Catalysed by aconitate hydratase A / 2-methylisocitrate dehydratase: acnA.
5) (2S,3R)-3-Hydroxybutane-1,2,3-tricarboxylate <=> Succinate. (2S,3R)-3-Hydroxybutane-1,2,3-tricarboxylate <=> Pyruvate + Succinate (R00409, EC 4.1.3.30). Catalysed by isocitrate/methylisocitrate lyase: aceA (MY490_17030).
6) Succinate <=> Fumarate. Reaction R02164 (sdhA, sdhB, MY490_04945), as in step 6 of module M00173.
7) Fumarate <=> (S)-Malate. Reaction R01082 (MY490_02590, fumC), as in step 5 of module M00173.
8) (S)-Malate <=> Oxaloacetate. Reaction R00342 (mdh), as in step 4 of module M00173. Alternatively: (S)-Malate + Quinone <=> Oxaloacetate + Hydroquinone (R00361, EC 1.1.5.4). Catalysed by malate dehydrogenase (quinone): MY490_21830.

Assimilatory sulfate reduction, sulfate => H2S (module M00176, partly present):
1) Sulfate <=> Adenylyl sulfate. ATP + Sulfate <=> Diphosphate + Adenylyl sulfate (R00529, EC 2.7.7.4). Catalysed by sulfate adenylyltransferase: sat (MY490_07685).
2) Adenylyl sulfate <=> 3'-Phosphoadenylyl sulfate. ATP + Adenylyl sulfate <=> ADP + 3'-Phosphoadenylyl sulfate (R00509, EC 2.7.1.25). Catalysed by adenylylsulfate kinase: cysC (MY490_07680).
3) 3'-Phosphoadenylyl sulfate <=> Sulfite. Thioredoxin + 3'-Phosphoadenylyl sulfate <=> Thioredoxin disulfide + Sulfite + Adenosine 3',5'-bisphosphate (R02021, EC 1.8.4.8). Catalysed by phosphoadenosine phosphosulfate reductase: MY490_07690.
4) Sulfite <=> Hydrogen sulfide. Hydrogen sulfide + 3 NADP+ + 3 H2O <=> Sulfite + 3 NADPH + 3 H+ (R00858, EC 1.8.1.2). Catalysed by sulfite reductase (NADPH) flavoprotein alpha-component: MY490_13265.

Further reactions:
* Acetyl-CoA <=> Malonyl-CoA. ATP + Acetyl-CoA + HCO3- <=> ADP + Orthophosphate + Malonyl-CoA (R00742, EC 6.4.1.2). Catalysed by acetyl-CoA carboxylase, biotin carboxylase subunit: accC (MY490_07825), MY490_20465; acetyl-CoA carboxylase carboxyl transferase subunit alpha: accA (MY490_04530); acetyl-CoA carboxylase carboxyl transferase subunit beta: accD (MY490_04525); acetyl-CoA carboxylase biotin carboxyl carrier protein: accB (MY490_07820), MY490_20460.
* Propanoyl-CoA <=> (S)-Methylmalonyl-CoA. ATP + Propanoyl-CoA + HCO3- <=> ADP + Orthophosphate + (S)-Methylmalonyl-CoA (R01859, EC 6.4.1.3). Catalysed by propionyl-CoA carboxylase beta subunit: MY490_08045, MY490_10785.
* (S)-Methylmalonyl-CoA <=> (R)-Methylmalonyl-CoA. (R)-Methylmalonyl-CoA <=> (S)-Methylmalonyl-CoA (R02765, EC 5.1.99.1). Catalysed by methylmalonyl-CoA/ethylmalonyl-CoA epimerase: mce (MY490_08040), mce (MY490_10780).
* (R)-Methylmalonyl-CoA <=> Succinyl-CoA (R00833, EC 5.4.99.2). Catalysed by methylmalonyl-CoA mutase: MY490_10765, scpA (MY490_10770).
* Crotonoyl-CoA <=> (S)-3-Hydroxybutanoyl-CoA. (S)-3-Hydroxybutanoyl-CoA <=> Crotonoyl-CoA + H2O (R03026, EC 4.2.1.17). Catalysed by enoyl-CoA hydratase: MY490_04875.
* (S)-3-Hydroxybutanoyl-CoA <=> Acetoacetyl-CoA. (S)-3-Hydroxybutanoyl-CoA + NAD+ <=> Acetoacetyl-CoA + NADH + H+ (R01975, EC 1.1.1.35). Catalysed by 3-hydroxyacyl-CoA dehydrogenase: MY490_19600.
* Acetoacetyl-CoA <=> Acetyl-CoA. 2 Acetyl-CoA <=> CoA + Acetoacetyl-CoA (R00238, EC 2.3.1.16, 2.3.1.9). Catalysed by acetyl-CoA C-acetyltransferase: MY490_05185, MY490_11480, MY490_17275, MY490_18905, MY490_21385; acetyl-CoA acyltransferase: MY490_12355, MY490_19595.
* Acetoacetyl-CoA <=> (R)-3-Hydroxybutanoyl-CoA. (R)-3-Hydroxybutanoyl-CoA + NADP+ <=> Acetoacetyl-CoA + NADPH + H+ (R01977, EC 1.1.1.36). Catalysed by acetoacetyl-CoA reductase: MY490_15855.
* (R)-3-Hydroxybutanoyl-CoA <=> Crotonoyl-CoA. (R)-3-Hydroxybutanoyl-CoA <=> Crotonoyl-CoA + H2O (R03027, EC 4.2.1.55). Catalysed by 3-hydroxybutyryl-CoA dehydratase: MY490_15875.
* (2S)-Ethylmalonyl-CoA <=> (2R)-Ethylmalonyl-CoA (R09979, EC 5.1.99.1). Catalysed by methylmalonyl-CoA/ethylmalonyl-CoA epimerase: mce.
* Oxaloacetate + Acetyl-CoA <=> Citrate. Citrate + CoA <=> Acetyl-CoA + H2O + Oxaloacetate (R00351, EC 2.3.3.1, 2.3.3.5). Catalysed by citrate synthase: MY490_05195; 2-methylcitrate synthase: citZ.
* Isocitrate <=> Oxalosuccinate. Isocitrate + NADP+ <=> Oxalosuccinate + NADPH + H+ (R01899, EC 1.1.1.42). Catalysed by isocitrate dehydrogenase: icd.
* Oxalosuccinate <=> 2-Oxoglutarate. Oxalosuccinate <=> 2-Oxoglutarate + CO2 (R00268, EC 1.1.1.42). Catalysed by isocitrate dehydrogenase: icd.
* 2-Oxoglutarate <=> L-Glutamate. L-Glutamate + NADP+ + H2O <=> 2-Oxoglutarate + Ammonia + NADPH + H+ (R00248, EC 1.4.1.13). Catalysed by glutamate synthase (NADPH) large chain: MY490_03320.
* 5-Aminopentanoate <=> 5-Oxopentanoate. 5-Aminopentanoate + 2-Oxoglutarate <=> 5-Oxopentanoate + L-Glutamate (R02274, EC 2.6.1.48). Catalysed by 4-aminobutyrate aminotransferase / (S)-3-amino-2-methylpropionate transaminase / 5-aminovalerate transaminase: gabT (MY490_01940), gabT (MY490_12690).
* 5-Oxopentanoate <=> Glutarate. 5-Oxopentanoate + NAD+ + H2O <=> Glutarate + NADH + H+ (R02401, EC 1.2.1.20). Catalysed by succinate-semialdehyde dehydrogenase / glutarate-semialdehyde dehydrogenase: MY490_01945.
* L-Lysine <=> D-Lysine (R00460, EC 5.1.1.10). Catalysed by amino-acid racemase: MY490_07060.
* Glycine <=> L-Serine. 5,10-Methylenetetrahydrofolate + Glycine + H2O <=> Tetrahydrofolate + L-Serine (R00945, EC 2.1.2.1). Catalysed by glycine hydroxymethyltransferase: MY490_21265.
* D-Glycerate <=> 2-Phospho-D-glycerate. D-Glycerate + ATP <=> 2-Phospho-D-glycerate + ADP (R08572, EC 2.7.1.165). Catalysed by glycerate 2-kinase: MY490_18790.
* 2-Phospho-D-glycerate <=> Phosphoenolpyruvate. 2-Phospho-D-glycerate <=> Phosphoenolpyruvate + H2O (R00658, EC 4.2.1.11). Catalysed by enolase 1/2/3: eno (MY490_20055).
* 2-(1,2-Epoxy-1,2-dihydrophenyl)acetyl-CoA <=> 2-Oxepin-2(3H)-ylideneacetyl-CoA (R09837, EC 5.3.3.18). Catalysed by 2-(1,2-epoxy-1,2-dihydrophenyl)acetyl-CoA isomerase: MY490_05130, MY490_12770.
* 3-Oxo-5,6-dehydrosuberyl-CoA <=> 5-Carboxy-2-pentenoyl-CoA. 3-Oxo-5,6-dehydrosuberyl-CoA + CoA <=> 5-Carboxy-2-pentenoyl-CoA + Acetyl-CoA (R09839, EC 2.3.1.223). Catalysed by 2-(1,2-epoxy-1,2-dihydrophenyl)acetyl-CoA isomerase: MY490_05130, MY490_12770.
* (3S)-3-Hydroxyadipyl-CoA <=> 3-Oxoadipyl-CoA. (3S)-3-Hydroxyadipyl-CoA + NAD+ <=> 3-Oxoadipyl-CoA + NADH + H+ (R06941, EC 1.1.1.157). Catalysed by 3-hydroxybutyryl-CoA dehydrogenase: MY490_05175.
* 3-Oxoadipyl-CoA <=> Succinyl-CoA. Succinyl-CoA + Acetyl-CoA <=> CoA + 3-Oxoadipyl-CoA (R00829, EC 2.3.1.16). Catalysed by acetyl-CoA acyltransferase: MY490_12355, MY490_19595.
* Acetate <=> Acetyl-CoA. ATP + Acetate + CoA <=> AMP + Diphosphate + Acetyl-CoA (R00235, EC 6.2.1.1). Catalysed by acetyl-CoA synthetase: acsA (MY490_04300), MY490_04395.
* Formate + Tetrahydrofolate <=> 10-Formyltetrahydrofolate. Tetrahydrofolate + Formate + ATP <=> ADP + Orthophosphate + 10-Formyltetrahydrofolate (R00943, EC 6.3.4.3). Catalysed by formate--tetrahydrofolate ligase: MY490_09500.
* 10-Formyltetrahydrofolate <=> 5,10-Methenyltetrahydrofolate. 5,10-Methenyltetrahydrofolate + H2O <=> 10-Formyltetrahydrofolate + H+ (R01655, EC 3.5.4.9). Catalysed by methylenetetrahydrofolate dehydrogenase (NADP+) / methenyltetrahydrofolate cyclohydrolase: folD (MY490_07845).
* 5,10-Methenyltetrahydrofolate <=> 5,10-Methylenetetrahydrofolate. 5,10-Methylenetetrahydrofolate + NADP+ <=> 5,10-Methenyltetrahydrofolate + NADPH (R01220, EC 1.5.1.5). Catalysed by methylenetetrahydrofolate dehydrogenase (NADP+) / methenyltetrahydrofolate cyclohydrolase: folD.
* 5,10-Methylenetetrahydrofolate <=> 5-Methyltetrahydrofolate. 5-Methyltetrahydrofolate + NAD+ <=> 5,10-Methylenetetrahydrofolate + NADH + H+ (R07168, EC 1.5.1.54). Catalysed by methionine synthase / methylenetetrahydrofolate reductase (NADH): MY490_12105.
* Cadaverine <=> 5-Aminopentanal. Cadaverine + 2-Oxoglutarate <=> 5-Aminopentanal + L-Glutamate (R12214, EC 2.6.1.82). Catalysed by putrescine aminotransferase: MY490_01935.
* (2R)-O-Phospho-3-sulfolactate <=> (2R)-3-Sulfolactate. (2R)-O-Phospho-3-sulfolactate + H2O <=> (2R)-3-Sulfolactate + Orthophosphate (R05789, EC 3.1.3.71). Catalysed by 2-phosphosulfolactate phosphatase: MY490_12805, MY490_17520.
* (2R)-3-Sulfolactate <=> 3-Sulfopyruvate. (2R)-3-Sulfolactate + NAD+ <=> 3-Sulfopyruvate + NADH + H+ (R07136, EC 1.1.1.37). Catalysed by malate dehydrogenase: mdh.
* L-Aspartate <=> 4-Phospho-L-aspartate. ATP + L-Aspartate <=> ADP + 4-Phospho-L-aspartate (R00480, EC 2.7.2.4). Catalysed by aspartate kinase: MY490_04935, MY490_07645, dapG (MY490_14425).
* 4-Phospho-L-aspartate <=> L-Aspartate 4-semialdehyde. L-Aspartate 4-semialdehyde + Orthophosphate + NADP+ <=> 4-Phospho-L-aspartate + NADPH + H+ (R02291, EC 1.2.1.11). Catalysed by aspartate-semialdehyde dehydrogenase: asd (MY490_14430).
* 3-Oxopropanoate <=> Acetyl-CoA. 3-Oxopropanoate + CoA + NAD+ <=> Acetyl-CoA + CO2 + NADH + H+ (R00705, EC 1.2.1.18, 1.2.1.27). Catalysed by malonate-semialdehyde dehydrogenase (acetylating) / methylmalonate-semialdehyde dehydrogenase: MY490_06810, MY490_16385.
* 3-Oxopropanoate <=> Acetyl-CoA. 3-Oxopropanoate + CoA + NADP+ <=> Acetyl-CoA + CO2 + NADPH + H+ (R00706, EC 1.2.1.18). Catalysed by malonate-semialdehyde dehydrogenase (acetylating) / methylmalonate-semialdehyde dehydrogenase: MY490_06810, MY490_16385.
* D-Fructose 6-phosphate <=> D-Fructose 1,6-bisphosphate. ATP + D-Fructose 6-phosphate <=> ADP + D-Fructose 1,6-bisphosphate (R00756, EC 2.7.1.11). Catalysed by 6-phosphofructokinase 1: pfkA (MY490_04535).
* Oxaloacetate <=> Phosphoenolpyruvate. ATP + Oxaloacetate <=> ADP + Phosphoenolpyruvate + CO2 (R00341, EC 4.1.1.49). Catalysed by phosphoenolpyruvate carboxykinase (ATP): pckA (MY490_03630).
* Nitrite <=> Ammonia. Ammonia + 2 H2O + 6 Oxidized ferredoxin <=> Nitrite + 6 Reduced ferredoxin + 6 H+ (R00790, EC 1.7.7.1). Catalysed by ferredoxin-nitrite reductase: MY490_07675.
* Acetaldehyde <=> Acetate. Acetaldehyde + NAD+ + H2O <=> Acetate + NADH + H+ (R00710, EC 1.2.1.3). Catalysed by aldehyde dehydrogenase (NAD+): MY490_05120, MY490_15950.
* Acetaldehyde <=> Acetate. Acetaldehyde + NADP+ + H2O <=> Acetate + NADPH + H+ (R00711, EC 1.2.1.-). Catalysed by aldehyde dehydrogenase: MY490_13965.
* Glycolate <=> Glyoxylate. Glycolate + Oxygen <=> Glyoxylate + Hydrogen peroxide (R00475, EC 1.1.3.15). Catalysed by glycolate dehydrogenase FAD-linked subunit: glcD (MY490_03045); glycolate dehydrogenase iron-sulfur subunit: MY490_03040.
* Glycolate <=> Glyoxylate. Glycolate + Acceptor <=> Glyoxylate + Reduced acceptor (R00476, EC 1.1.99.14). Catalysed by glycolate dehydrogenase FAD-linked subunit: glcD; glycolate dehydrogenase iron-sulfur subunit: MY490_03040.
* (S)-Malate <=> Glyoxylate. (S)-Malate + CoA <=> Acetyl-CoA + H2O + Glyoxylate (R00472, EC 2.3.3.9). Catalysed by malate synthase: aceB (MY490_17035).
